A KEGG organism pathway
Organism: Gordonia sp. YC-JH1 (Prokaryotes > Bacteria > Actinomycetota > Gordonia)
Derived from the reference map by orthology, which does not show that the pathway is active here.

## Reactions
  Toluene => o-Cresol. Toluene + Oxygen + NADH + H+ <=> o-Cresol + NAD+ + H2O (R03560, EC 1.14.13.243). Catalysed by phenol/toluene 2-monooxygenase (NADH) P3/A3: CXX93_06740; phenol/toluene 2-monooxygenase (NADH) P1/A1: CXX93_06730; phenol/toluene 2-monooxygenase (NADH) P2/A2: CXX93_06735; phenol/toluene 2-monooxygenase (NADH) P4/A4: CXX93_06745; phenol/toluene 2-monooxygenase (NADH) P5/A5: CXX93_06750.
  o-Cresol => 2,3-Dihydroxytoluene. o-Cresol + Oxygen + NADH + H+ <=> 2,3-Dihydroxytoluene + NAD+ + H2O (R03608, EC 1.14.13.243). Catalysed by phenol/toluene 2-monooxygenase (NADH) P3/A3: CXX93_06740; phenol/toluene 2-monooxygenase (NADH) P1/A1: CXX93_06730; phenol/toluene 2-monooxygenase (NADH) P2/A2: CXX93_06735; phenol/toluene 2-monooxygenase (NADH) P4/A4: CXX93_06745; phenol/toluene 2-monooxygenase (NADH) P5/A5: CXX93_06750.
  4-Methylcatechol => 3-Methyl-cis,cis-hexadienedioate. 4-Methylcatechol + Oxygen <=> 3-Methyl-cis,cis-hexadienedioate (R05299, EC 1.13.11.1). Catalysed by catechol 1,2-dioxygenase: catA (CXX93_01320).
  2-Chloro-5-methylmaleylacetate => 5-Methylmaleylacetate. 2-Chloro-5-methylmaleylacetate + NADH + H+ <=> 5-Methylmaleylacetate + NAD+ + Hydrochloric acid (R09223, EC 1.3.1.32). Catalysed by maleylacetate reductase: CXX93_13575.
  5-Methylmaleylacetate => 2-Methyl-3-oxoadipate. 5-Methylmaleylacetate + NADH + H+ <=> 2-Methyl-3-oxoadipate + NAD+ (R09224, EC 1.3.1.32). Catalysed by maleylacetate reductase: CXX93_13575.

This pathway is Toluene degradation - Gordonia sp. YC-JH1.
KEGG pathway goc00623
Class: Metabolism > Xenobiotics biodegradation and metabolism
